One subsystem of iCV785 (rpazuki/Organisms-Of-Interest), a genome-scale metabolic model of an organism or community that the file does not name: 3 reactions.

1. RXN-5761, EC 2.1.1.-
   ethanolamine + S-adenosyl-L-methionine -> S-adenosyl-L-homocysteine + N-monomethylethanolamine + H+  (cytosol)

2. RXN-5762, EC 2.1.1.-
   N-monomethylethanolamine + S-adenosyl-L-methionine -> S-adenosyl-L-homocysteine + N-dimethylethanolamine + H+  (cytosol)

3. RXN-5763, EC 2.1.1.-
   N-dimethylethanolamine + S-adenosyl-L-methionine -> S-adenosyl-L-homocysteine + choline + H+  (cytosol)

Subsystem: choline biosynthesis II